One subsystem of AGORA2 Helicobacter pylori 51, a genome-scale metabolic model of Helicobacter pylori 51, version 2.01: 4 reactions and 3 genes.
Reactions are grouped by the subsystem they have in other AGORA2 strains.

1. Propanoate:CoA ligase (AMP-forming) irreversible
   ATP + H+ + Propionate → Propinol adenylate + Diphosphate  (cytoplasm)
   Genes: WP_001190263.1 or KHP_RS02080

2. Propinol Adenylate:Coa Ligase (AMP-Forming) Ec:6.2.1.17 Ec:6.2.1.1
   Propinol adenylate + CoA ⇌ AMP + H+ + Propanoyl-CoA  (cytoplasm)
   Genes: WP_001190263.1 or KHP_RS02080

3. Isocitrate:NADP+ Oxidoreductase (Decarboxylating) Ec:1.1.1.42
   Isocitrate + NADP+ ⇌ oxalatosuccinate(3-) + H+ + NADPH  (cytoplasm)
   Genes: KHP_RS06660

4. Oxalosuccinate:NADP+ Oxidoreductase (Decarboxylating) Ec:1.1.1.42
   oxalatosuccinate(3-) + H+ → 2-Oxoglutarate + CO2  (cytoplasm)
   Genes: KHP_RS06660

Genes: KHP_RS06660, WP_001190263.1, KHP_RS02080

Subsystem: Unassigned